One subsystem of BiGGr 562_13557, a genome-scale metabolic model of Escherichia coli (genome 562.13557): 54 reactions and 37 genes.
The model file names no subsystems; reactions are grouped by the subsystem or pathway that their identifiers have in BiGG, VMH, KEGG or MetaCyc, so a group may be only a fragment of its pathway.

1. phosphoglucosamine mutase, EC 5.4.2.10
   alpha-D-glucosamine 1-phosphate(1-) ⇌ alpha-D-glucosamine 6-phosphate(1-)  (cytosol)
   Genes: CEFGEMMK_03956

2. glutamate racemase, EC 5.1.1.3
   D-glutamate(1-) ⇌ L-glutamate(1-)  (cytosol)
   Genes: CEFGEMMK_04881
   Rhea 12813

3. glucosamine-1-phosphate N-acetyltransferase, EC 2.3.1.157, 2.3.1.4
   acetyl-CoA(4-) + alpha-D-glucosamine 1-phosphate(1-) → N-acetyl-alpha-D-glucosamine 1-phosphate(2-) + coenzyme A(4-) + hydron  (cytosol)
   Genes: CEFGEMMK_04628
   Rhea 13725

4. UDP-N-acetylglucosamine diphosphorylase, EC 2.7.7.23
   N-acetyl-alpha-D-glucosamine 1-phosphate(2-) + hydron + UTP(4-) → diphosphate(3-) + UDP-N-acetyl-alpha-D-glucosamine(2-)  (cytosol)
   Genes: CEFGEMMK_04628
   Rhea 13509

5. UDP-N-acetylglucosamine 2-epimerase, EC 5.1.3.14
   UDP-N-acetyl-alpha-D-glucosamine(2-) ⇌ UDP-N-acetyl-alpha-D-mannosamine(2-)  (cytosol)
   Genes: CEFGEMMK_04681
   Rhea 17213

6. UDP-N-acetyl-D-mannosamine oxidoreductase, EC 1.1.1.336
   H2O + 2 NAD(1-) + UDP-N-acetyl-alpha-D-mannosamine(2-) → 3 hydron + 2 NADH(2-) + UDP-N-acetyl-alpha-D-mannosaminouronate(3-)  (cytosol)
   Genes: CEFGEMMK_04682
   Rhea 25780

7. GDP-4-oxo-L-fucose reductase, EC 1.1.1.271
   GDP-4-dehydro-6-deoxy-alpha-D-mannose(2-) + hydron + NADPH(4-) → GDP-beta-L-fucose(2-) + NADP(3-)  (cytosol)
   Genes: CEFGEMMK_02706
   Rhea 18885

8. glucose-1-phosphate thymidylyltransferase, EC 2.7.7.24
   dTTP(4-) + D-glucopyranose 1-phosphate(2-) + hydron → dTDP-alpha-D-glucose(2-) + diphosphate(3-)  (cytosol)
   Genes: CEFGEMMK_04684

9. dTDPglucose 4,6-dehydratase, EC 4.2.1.46
   dTDP-alpha-D-glucose(2-) → dTDP-4-dehydro-6-deoxy-alpha-D-glucose(2-) + H2O  (cytosol)
   Genes: CEFGEMMK_04683
   Rhea 17221

10. dTDP-4-dehydrorhamnose 3,5-epimerase, EC 5.1.3.13
   dTDP-4-dehydro-6-deoxy-alpha-D-glucose(2-) → dTDP-4-dehydro-beta-L-rhamnose(2-)  (cytosol)
   Genes: GAP
   Rhea 16969

11. dTDP-4-dehydrorhamnose reductase, EC 1.1.1.133
   dTDP-4-dehydro-beta-L-rhamnose(2-) + hydron + NADPH(4-) → dTDP-6-deoxy-beta-L-mannose(2-) + NADP(3-)  (cytosol)
   Genes: GAP
   Rhea 21796

12. UDP-N-acetylenolpyruvoylglucosamine reductase, EC 1.3.1.98
   hydron + NADPH(4-) + UDP-N-acetyl-3-O-(1-carboxylatovinyl)-alpha-D-glucosamine(3-) → NADP(3-) + UDP-N-acetyl-alpha-D-muramate(3-)  (cytosol)
   Genes: CEFGEMMK_04886
   Rhea 12248

13. UDP-N-acetylmuramoyl-L-alanine synthetase, EC 6.3.2.8
   L-alanine + ATP(4-) + UDP-N-acetyl-alpha-D-muramate(3-) → ADP(3-) + hydron + phosphate + UDP-N-acetylmuramoyl-L-alaninate(3-)  (cytosol)
   Genes: CEFGEMMK_00091

14. D-alanine-D-alanine ligase (reversible), EC 6.3.2.4
   2 D-alanine + ATP(4-) ⇌ ADP(3-) + D-alanyl-D-alanine zwitterion + hydron + phosphate  (cytosol)
   Genes: CEFGEMMK_00413 or CEFGEMMK_00092
   Rhea 11224

15. UDP-N-acetylmuramoyl-L-alanyl-D-glutamyl-meso-2,6-diaminopimeloyl-D-alanyl-D-alanine synthetase, EC 6.3.2.10
   D-alanyl-D-alanine zwitterion + ATP(4-) + UDP-N-acetyl-alpha-D-muramoyl-L-alanyl-D-gamma-glutamyl-meso-2,6-diaminoheptanedioate(4-) → ADP(3-) + hydron + phosphate + UDP-N-acetylmuramoyl-L-alanyl-gamma-D-glutamyl-meso-2,6-diaminopimeloyl-D-alanyl-D-alaninate(4-)  (cytosol)
   Genes: CEFGEMMK_00086
   Rhea 28374

16. UTP-glucose-1-phosphate uridylyltransferase (irreversible), EC 2.7.7.64, 2.7.7.9
   D-glucopyranose 1-phosphate(2-) + hydron + UTP(4-) → diphosphate(3-) + UDP-alpha-D-glucose(2-)  (cytosol)
   Genes: CEFGEMMK_02695

17. UDPglucose 6-dehydrogenase, EC 1.1.1.22
   H2O + 2 NAD(1-) + UDP-alpha-D-glucose(2-) → 3 hydron + 2 NADH(2-) + UDP-alpha-D-glucuronate(3-)  (cytosol)
   Genes: CEFGEMMK_02681
   Rhea 23596

18. mannose-1-phosphate guanylyltransferase (GDP), EC 2.7.7.22
   GDP(3-) + hydron + alpha-D-mannose 1-phosphate(2-) → GDP-alpha-D-mannose(2-) + phosphate  (cytosol)
   Genes: CEFGEMMK_02685
   Rhea 12905

19. GDP-mannose mannosyl hydrolase
   GDP-alpha-D-mannose(2-) + H2O → GDP(3-) + hydron + D-mannopyranose  (cytosol)
   Genes: CEFGEMMK_02705
   Rhea 28102

20. GDP-mannose phyrophosphatase, EC 3.6.1.-, 3.6.1.21
   GDP-alpha-D-mannose(2-) + H2O → guanosine 5'-monophosphate(2-) + 2 hydron + alpha-D-mannose 1-phosphate(2-)  (cytosol)
   Genes: CEFGEMMK_03222
   Rhea 27978

21. undecaprenyl-phosphate glucose phosphotransferase
   ditrans,polycis-undecaprenyl phosphate(2-) + UDP-alpha-D-glucose(2-) ⇌ alpha-D-glucosyl ditrans,polycis-undecaprenyl diphosphate(2-) + uridine 5'-monophosphate(2-)  (cytosol)
   Genes: CEFGEMMK_02701
   Rhea 28126

22. phospho-N-acetylmuramoyl-pentapeptide-transferase (meso-2,6-diaminopimelate), EC 2.7.8.13
   ditrans,polycis-undecaprenyl phosphate(2-) + UDP-N-acetylmuramoyl-L-alanyl-gamma-D-glutamyl-meso-2,6-diaminopimeloyl-D-alanyl-D-alaninate(4-) → undecaprenyldiphospho-N-acetylmuramoyl-L-alanyl-D-gamma-glutamyl-meso-2,6-diaminopimeloyl-D-alanyl-D-alanine(4-) + uridine 5'-monophosphate(2-)  (cytosol)
   Genes: CEFGEMMK_00087
   Rhea 28386

23. UDP-N-acetylglucosamine-N-acetylmuramyl-(pentapeptide)pyrophosphoryl-undecaprenol N-acetylglucosamine transferase, EC 2.4.1.227
   UDP-N-acetyl-alpha-D-glucosamine(2-) + undecaprenyldiphospho-N-acetylmuramoyl-L-alanyl-D-gamma-glutamyl-meso-2,6-diaminopimeloyl-D-alanyl-D-alanine(4-) → hydron + undecaprenyldiphospho-N-acetyl-(N-acetylglucosaminyl)muramoyl-L-alanyl-D-gamma-glutamyl-meso-2,6-diaminopimeloyl-D-alanyl-D-alanine(4-) + UDP(3-)  (cytosol)
   Genes: CEFGEMMK_00090
   Rhea 31227

24. UDP-N-acetylmuramoyl-L-alanyl-D-glutamate synthetase, EC 6.3.2.9
   ATP(4-) + D-glutamate(1-) + UDP-N-acetylmuramoyl-L-alaninate(3-) → ADP(3-) + hydron + phosphate + UDP-N-acetyl-alpha-D-muramoyl-L-alanyl-D-glutamate(4-)  (cytosol)
   Genes: CEFGEMMK_00088

25. UDP-N-acetylmuramoyl-L-alanyl-D-glutamyl-meso-2,6-diaminopimelate synthetase, EC 6.3.2.13
   meso-2,6-diaminopimelic acid dizwitterion + ATP(4-) + UDP-N-acetyl-alpha-D-muramoyl-L-alanyl-D-glutamate(4-) → ADP(3-) + hydron + phosphate + UDP-N-acetyl-alpha-D-muramoyl-L-alanyl-D-gamma-glutamyl-meso-2,6-diaminoheptanedioate(4-)  (cytosol)
   Genes: CEFGEMMK_00085
   Rhea 23676

26. UDP-N-acetyl-D-mannosaminuronic acid transferase, EC 2.4.1.180
   UDP-N-acetyl-alpha-D-mannosaminouronate(3-) + N-acetyl-alpha-D-glucosaminyl-1-diphospho-ditrans,polycis-undecaprenol(2-) → hydron + UDP(3-) + beta-D-ManNAcA-(1->4)-alpha-D-GlcNAc-1-diphospho-ditrans,polycis-undecaprenol(3-)  (cytosol)
   Genes: CEFGEMMK_04690
   Rhea 28366

27. UDP-N-acetylglucosamine:undecaprenylphosphate N-acetylglucosamine -1-phosphate transferase
   UDP-N-acetyl-alpha-D-glucosamine(2-) + ditrans,polycis-undecaprenyl phosphate(2-) → uridine 5'-monophosphate(2-) + N-acetyl-alpha-D-glucosaminyl-1-diphospho-ditrans,polycis-undecaprenol(2-)  (cytosol)
   Genes: CEFGEMMK_04679
   Rhea 28090

28. fatty-acid-CoA ligase (hexadecanoate transport via vectoral Co-A coupling)
   ATP(4-) [cytosol] + coenzyme A(4-) [cytosol] + hydron [periplasm] + hexadecanoate [periplasm] → adenosine 5'-monophosphate(2-) [cytosol] + hydron [cytosol] + palmitoyl-CoA(4-) [cytosol] + diphosphate(3-) [cytosol]
   Genes: CEFGEMMK_02262 or CEFGEMMK_02368

29. fatty-acid-CoA thioesterase (hexadecanoate), EC 3.1.2.2, 3.1.2.22
   H2O + palmitoyl-CoA(4-) → coenzyme A(4-) + hydron + hexadecanoate  (cytosol)
   Genes: CEFGEMMK_00488
   Rhea 16645

30. fatty-acid-CoA ligase (octadecanoate transport via vectoral Co-A coupling)
   ATP(4-) [cytosol] + coenzyme A(4-) [cytosol] + hydron [periplasm] + octadecanoate [periplasm] → adenosine 5'-monophosphate(2-) [cytosol] + hydron [cytosol] + diphosphate(3-) [cytosol] + stearoyl-CoA(4-) [cytosol]
   Genes: CEFGEMMK_02262 or CEFGEMMK_02368

31. fatty-acid-CoA thioesterase (octadecanoate), EC 3.1.2.2
   H2O + stearoyl-CoA(4-) → coenzyme A(4-) + hydron + octadecanoate  (cytosol)
   Genes: CEFGEMMK_00488
   Rhea 30139

32. fatty-acid-CoA ligase (octanoate transport via vectoral Co-A coupling)
   ATP(4-) [cytosol] + coenzyme A(4-) [cytosol] + hydron [periplasm] + octanoate [periplasm] → adenosine 5'-monophosphate(2-) [cytosol] + hydron [cytosol] + octanoyl-CoA(4-) [cytosol] + diphosphate(3-) [cytosol]
   Genes: CEFGEMMK_02368 or CEFGEMMK_02262

33. fatty-acid-CoA thioesterase (octanoate)
   H2O + octanoyl-CoA(4-) → coenzyme A(4-) + hydron + octanoate  (cytosol)
   Genes: CEFGEMMK_00488
   Rhea 30143

34. fatty-acid-CoA ligase (hexanoate transport via vectoral Co-A coupling)
   ATP(4-) [cytosol] + coenzyme A(4-) [cytosol] + hydron [periplasm] + hexanoate [periplasm] → adenosine 5'-monophosphate(2-) [cytosol] + hydron [cytosol] + hexanoyl-CoA(4-) [cytosol] + diphosphate(3-) [cytosol]
   Genes: CEFGEMMK_02368 or CEFGEMMK_02262

35. fatty-acid-CoA thioesterase (hexanoate)
   H2O + hexanoyl-CoA(4-) → coenzyme A(4-) + hydron + hexanoate  (cytosol)
   Genes: CEFGEMMK_00488
   Rhea 40115

36. fatty-acid-CoA ligase (decanoate transport via vectoral Co-A coupling)
   ATP(4-) [cytosol] + coenzyme A(4-) [cytosol] + decanoate [periplasm] + hydron [periplasm] → adenosine 5'-monophosphate(2-) [cytosol] + decanoyl-CoA(4-) [cytosol] + hydron [cytosol] + diphosphate(3-) [cytosol]
   Genes: CEFGEMMK_02368 or CEFGEMMK_02262

37. fatty-acid-CoA thioesterase (decanoate), EC 3.1.2.2
   decanoyl-CoA(4-) + H2O → coenzyme A(4-) + decanoate + hydron  (cytosol)
   Genes: CEFGEMMK_00488
   Rhea 40059

38. fatty-acid-CoA ligase (dodecanoate transport via vectoral Co-A coupling)
   ATP(4-) [cytosol] + coenzyme A(4-) [cytosol] + dodecanoate [periplasm] + hydron [periplasm] → adenosine 5'-monophosphate(2-) [cytosol] + lauroyl-CoA(4-) [cytosol] + hydron [cytosol] + diphosphate(3-) [cytosol]
   Genes: CEFGEMMK_02262 or CEFGEMMK_02368

39. fatty-acid-CoA thioesterase (dodecanoate), EC 3.1.2.2
   lauroyl-CoA(4-) + H2O → coenzyme A(4-) + dodecanoate + hydron  (cytosol)
   Genes: CEFGEMMK_00488
   Rhea 30135

40. fatty-acid-CoA ligase (tetradecanoate transport via vectoral Co-A coupling)
   ATP(4-) [cytosol] + coenzyme A(4-) [cytosol] + hydron [periplasm] + tetradecanoate [periplasm] → adenosine 5'-monophosphate(2-) [cytosol] + hydron [cytosol] + diphosphate(3-) [cytosol] + myristoyl-CoA(4-) [cytosol]
   Genes: CEFGEMMK_02262 or CEFGEMMK_02368

41. fatty-acid-CoA thioesterase (tetradecanoate), EC 3.1.2.2
   H2O + myristoyl-CoA(4-) → coenzyme A(4-) + hydron + tetradecanoate  (cytosol)
   Genes: CEFGEMMK_00488
   Rhea 40119

42. fatty-acid-CoA ligase (octadecenoate transport via vectoral Co-A coupling)
   ATP(4-) [cytosol] + coenzyme A(4-) [cytosol] + hydron [periplasm] + oleate [periplasm] → adenosine 5'-monophosphate(2-) [cytosol] + hydron [cytosol] + oleoyl-CoA(4-) [cytosol] + diphosphate(3-) [cytosol]
   Genes: CEFGEMMK_02368 or CEFGEMMK_02262

43. fatty-acid-CoA thioesterase (octadecenoate)
   H2O + oleoyl-CoA(4-) → coenzyme A(4-) + hydron + oleate  (cytosol)
   Genes: CEFGEMMK_00488
   Rhea 40139

44. fatty-acid-CoA ligase (tetradecenoate transport via vectoral Co-A coupling)
   ATP(4-) [cytosol] + coenzyme A(4-) [cytosol] + hydron [periplasm] + myristoleate [periplasm] → adenosine 5'-monophosphate(2-) [cytosol] + hydron [cytosol] + diphosphate(3-) [cytosol] + (9Z)-myristoleoyl-CoA(4-) [cytosol]
   Genes: CEFGEMMK_02262 or CEFGEMMK_02368

45. fatty-acid-CoA thioesterase (tetradecenoate)
   H2O + (9Z)-myristoleoyl-CoA(4-) → coenzyme A(4-) + hydron + myristoleate  (cytosol)
   Genes: CEFGEMMK_00488
   Rhea 40135

46. fatty-acid-CoA ligase (hexadecenoate transport via vectoral Co-A coupling)
   ATP(4-) [cytosol] + coenzyme A(4-) [cytosol] + hydron [periplasm] + palmitoleate [periplasm] → adenosine 5'-monophosphate(2-) [cytosol] + hydron [cytosol] + palmitoleoyl-CoA(4-) [cytosol] + diphosphate(3-) [cytosol]
   Genes: CEFGEMMK_02368 or CEFGEMMK_02262

47. fatty-acid-CoA thioesterase (hexadecenoate)
   H2O + palmitoleoyl-CoA(4-) → coenzyme A(4-) + hydron + palmitoleate  (cytosol)
   Genes: CEFGEMMK_00488
   Rhea 40131

48. glutamine-fructose-6-phosphate transaminase, EC 2.6.1.16
   beta-D-fructofuranose 6-phosphate(2-) + L-glutamine → alpha-D-glucosamine 6-phosphate(1-) + L-glutamate(1-)  (cytosol)
   Genes: CEFGEMMK_04627

49. Ethanolamine ammonia-lyase, EC 4.3.1.7
   ethanolaminium(1+) → acetaldehyde + ammonium  (cytosol)
   Genes: CEFGEMMK_03205 and CEFGEMMK_03204
   Rhea 15313

50. myo-inositol 1-phosphatase, EC 3.1.3.25
   H2O + 1D-myo-inositol 1-phosphate(2-) → myo-inositol + phosphate  (cytosol)
   Genes: CEFGEMMK_03295
   Rhea 27670

51. undecaprenyl-diphosphatase
   H2O + ditrans,polycis-undecaprenyl diphosphate(3-) → hydron + phosphate + ditrans,polycis-undecaprenyl phosphate(2-)  (cytosol)
   Genes: CEFGEMMK_00917 or CEFGEMMK_02038 or CEFGEMMK_03837
   Rhea 28094

52. undecaprenyl-diphosphatase (periplasm)
   H2O + ditrans,polycis-undecaprenyl diphosphate(3-) → hydron + phosphate + ditrans,polycis-undecaprenyl phosphate(2-)  (periplasm)
   Genes: CEFGEMMK_02038 or CEFGEMMK_03837 or CEFGEMMK_00917
   Rhea 28094

53. 5-keto-4-deoxyuronate isomerase
   5-dehydro-4-deoxy-D-glucuronate → 3-deoxy-D-glycero-hexo-2,5-diulosonate  (cytosol)
   Genes: CEFGEMMK_03609
   Rhea 23896

54. UDPgalactopyranose mutase, EC 5.4.99.9
   UDP-alpha-D-galactose(2-) → UDP-alpha-D-galactofuranose(2-)  (cytosol)
   Genes: GAP
   Rhea 24132

Genes: CEFGEMMK_03956, CEFGEMMK_04628, CEFGEMMK_04881, CEFGEMMK_04681, CEFGEMMK_02706, CEFGEMMK_04684, CEFGEMMK_04683, CEFGEMMK_04886, CEFGEMMK_00087, CEFGEMMK_00090, CEFGEMMK_02695, CEFGEMMK_00085, CEFGEMMK_00091, CEFGEMMK_00088, CEFGEMMK_00086, CEFGEMMK_04627, CEFGEMMK_03205, CEFGEMMK_03204, CEFGEMMK_02685, CEFGEMMK_03295, CEFGEMMK_02681, CEFGEMMK_04682, CEFGEMMK_04690, CEFGEMMK_04679, CEFGEMMK_02262, CEFGEMMK_02368, CEFGEMMK_00917, CEFGEMMK_02038, CEFGEMMK_03837, CEFGEMMK_00488, CEFGEMMK_02705, CEFGEMMK_00413, CEFGEMMK_00092, CEFGEMMK_03609, CEFGEMMK_03222, CEFGEMMK_02701, GAP

Subsystem: Cell Envelope Biosynthesis